Sulfur relay system - Enterobacter sp. YSU
KEGG pathway enty04122
Organism: Enterobacter sp. YSU (Prokaryotes > Bacteria > Enterobacteria > Enterobacter)
The steps and any description are KEGG's general ones. This genome's genes are matched to them by orthology.
Only part of this genome's gene assignments is listed here.
Class: Genetic Information Processing > Folding, sorting and degradation

Interactions and regulation (reference wiring, genes placed by orthology):
Key: -> activation, -| inhibition, => induced expression, =| repressed expression, --- binding, -+- dissociation, ..> indirect effect, -/- lost interaction, ... state change.
iscS -> sseA
iscS -> tusA
tusA -> tusD
tusD -> tusC; tusE
tusE -> mnmA (binding/association)
moaD --- moeB
moaD -> moaE
iscS -> moeB
tusB -> tusC
iscS -> thiI
thiI --- thiF
thiS -> thiF

Genes:
mnmA (H2Z33_22055): tRNA-uridine 2-sulfurtransferase [K00566; EC 2.8.1.13]
sseA (H2Z33_14890): thiosulfate/3-mercaptopyruvate sulfurtransferase [K01011; EC 2.8.1.1, 2.8.1.2]
thiF (H2Z33_06455): sulfur carrier protein ThiS adenylyltransferase [K03148; EC 2.7.7.73]
thiI (H2Z33_02740): tRNA uracil 4-sulfurtransferase [K03151; EC 2.8.1.4]
thiS (H2Z33_06460): sulfur carrier protein [K03154]
moaE (H2Z33_00930): molybdopterin synthase catalytic subunit [K03635; EC 2.8.1.12]
moaD (H2Z33_00935): sulfur-carrier protein [K03636]
moaC (H2Z33_00940): cyclic pyranopterin monophosphate synthase [K03637; EC 4.6.1.17]
moaB (H2Z33_00945): molybdopterin adenylyltransferase [K03638; EC 2.7.7.75]
moaA (H2Z33_00950): GTP 3',8-cyclase [K03639; EC 4.1.99.22]
mog (H2Z33_04645): molybdopterin adenylyltransferase [K03831; EC 2.7.7.75]
tusA (H2Z33_09695): tRNA 2-thiouridine synthesizing protein A [K04085; EC 2.8.1.-]
iscS (H2Z33_14840): cysteine desulfurase [K04487; EC 2.8.1.7]
tusD (H2Z33_10255): tRNA 2-thiouridine synthesizing protein D [K07235; EC 2.8.1.-]
tusC (H2Z33_10260): tRNA 2-thiouridine synthesizing protein C [K07236]
tusB (H2Z33_10265): tRNA 2-thiouridine synthesizing protein B [K07237]
tusE (H2Z33_22780): tRNA 2-thiouridine synthesizing protein E [K11179; EC 2.8.1.-]
moeB (H2Z33_00430): molybdopterin-synthase adenylyltransferase [K21029; EC 2.7.7.80]
